A KEGG organism pathway
Organism: Listeria monocytogenes EGD-e (serotype 1/2a) (Prokaryotes > Bacteria > Bacilli > Listeria)
The steps and any description are KEGG's general ones. This genome's genes are matched to them by orthology.

[Reaction sequence 1]
Step 1: L-Aspartate => Iminoaspartate. L-Aspartate + Oxygen <=> Iminoaspartate + Hydrogen peroxide (R00481, EC 1.4.3.16). Catalysed by L-aspartate oxidase: nadB (lmo2023).
Step 2: Iminoaspartate => Quinolinate. Quinolinate + 2 H2O + Orthophosphate <=> Iminoaspartate + Glycerone phosphate (R04292, EC 2.5.1.72). Catalysed by quinolinate synthase: nadA (lmo2025).
Step 3: Quinolinate => Nicotinate D-ribonucleotide. Nicotinate D-ribonucleotide + Diphosphate + CO2 <=> Quinolinate + 5-Phospho-alpha-D-ribose 1-diphosphate (R03348, EC 2.4.2.19). Catalysed by nicotinate-nucleotide pyrophosphorylase (carboxylating): nadC (lmo2024).
Step 4: Nicotinate D-ribonucleotide <=> Deamino-NAD+. ATP + Nicotinate D-ribonucleotide <=> Diphosphate + Deamino-NAD+ (R03005, EC 2.7.7.18). Catalysed by nicotinate-nucleotide adenylyltransferase: nadD (lmo1488).
Step 5: Deamino-NAD+ => NAD+. ATP + Deamino-NAD+ + Ammonia <=> AMP + Diphosphate + NAD+ (R00189, EC 6.3.1.5). Catalysed by NAD+ synthase: nadE (lmo1093).

[Further reactions]
* Succinate semialdehyde => Succinate. Succinate semialdehyde + NAD+ + H2O <=> Succinate + NADH + H+ (R00713, EC 1.2.1.16). Catalysed by succinate-semialdehyde dehydrogenase / glutarate-semialdehyde dehydrogenase: lmo0913.
* Succinate semialdehyde => Succinate. Succinate semialdehyde + NADP+ + H2O <=> Succinate + NADPH + H+ (R00714, EC 1.2.1.16, 1.2.1.79). Catalysed by succinate-semialdehyde dehydrogenase / glutarate-semialdehyde dehydrogenase: lmo0913.
* Nicotinate D-ribonucleotide <=> Nicotinate. Nicotinate D-ribonucleotide + Diphosphate + ADP + Orthophosphate <=> Nicotinate + 5-Phospho-alpha-D-ribose 1-diphosphate + ATP + H2O + H+ (R01724, EC 6.3.4.21). Catalysed by nicotinate phosphoribosyltransferase: lmo1092.
* Nicotinate D-ribonucleoside <=> Nicotinate. Nicotinate D-ribonucleoside + Orthophosphate <=> Nicotinate + alpha-D-Ribose 1-phosphate + H+ (R02295, EC 2.4.2.1). Catalysed by purine-nucleoside phosphorylase: pnp (lmo1953); purine-nucleoside phosphorylase: deoD (lmo1856).
* Nicotinamide => Nicotinate. Nicotinamide + H2O <=> Nicotinate + Ammonia (R01268, EC 3.5.1.19). Catalysed by nicotinamidase/pyrazinamidase: lmo2571.
* Nicotinamide D-ribonucleotide <=> NAD+. ATP + Nicotinamide D-ribonucleotide <=> Diphosphate + NAD+ (R00137, EC 2.7.7.18). Catalysed by nicotinate-nucleotide adenylyltransferase: nadD.
* NAD+ => NADP+. ATP + NAD+ <=> ADP + NADP+ (R00104, EC 2.7.1.23). Catalysed by NAD+ kinase: ppnK (lmo0968), ppnK (lmo1586).
* NAD+ => Nicotinamide. NAD+ + Histone N6-acetyl-L-lysine + H2O <=> Nicotinamide + Histone-L-lysine + O-Acetyl-ADP-ribose + H+ (R10633, EC 2.3.1.286). Catalysed by NAD-dependent protein deacetylase/lipoamidase: lmo2739.
* NAD+ => Nicotinamide. NAD+ + Protein N6-acetyl-L-lysine + H2O <=> Nicotinamide + Protein lysine + O-Acetyl-ADP-ribose + H+ (R10634, EC 2.3.1.286). Catalysed by NAD-dependent protein deacetylase/lipoamidase: lmo2739.
* Nicotinamide-beta-riboside <=> Nicotinamide. Nicotinamide-beta-riboside + Orthophosphate <=> Nicotinamide + alpha-D-Ribose 1-phosphate (R02294, EC 2.4.2.1). Catalysed by purine-nucleoside phosphorylase: pnp; purine-nucleoside phosphorylase: deoD.

The pathway described above: Nicotinate and nicotinamide metabolism - Listeria monocytogenes EGD-e (serotype 1/2a)
KEGG pathway lmo00760
Class: Metabolism > Metabolism of cofactors and vitamins

[Modules complete in this genome]
* NAD biosynthesis, aspartate => quinolinate => NAD (M00115)
